One subsystem of EMBL GEMs Micromonospora aurantiaca ATCC 27029, a genome-scale metabolic model of Micromonospora aurantiaca ATCC 27029: 4 reactions and 2 genes.
The model file names no subsystems; reactions are grouped by the subsystem or pathway that their identifiers have in BiGG, VMH, KEGG or MetaCyc, so a group may be only a fragment of its pathway.

reaction | equation | compartment | EC | gene rule | PMID
Galactose 1 phosphate uridylyltransferase | Alpha-D-Galactose 1-phosphate + H+ + UTP <-> Diphosphate + UDPgalactose | cytosol | 2.7.7.64 | WP_013288496.1 | -
Raffinose galactohydrolase | H2O + Raffinose -> D-Galactose + Sucrose | cytosol | 3.2.1.22 | WP_013284904.1 | -
Beta-glucuronidase (tryptophanyl) | H2O + Tryptophanyl-beta-D-glucuronide -> D-Glucuronate + H+ + L-Tryptophan | cytosol | - | - | -
Glucuronosyltransferase (tryptophanyl) | L-Tryptophan + UDP-D-glucuronate <-> UDP + Tryptophanyl-beta-D-glucuronide | cytosol | - | - | -

Genes: WP_013288496.1, WP_013284904.1

Subsystem: Galactose metabolism